Cobalamin synthesis in Prochlorococcus marinus subsp. pastoris str. CCMP1986
Subsystem of Prochlorococcus marinus subsp. pastoris str. CCMP1986 SEED model (ModelSEED/ProjectNotebooks), a genome-scale metabolic model of Prochlorococcus marinus subsp. pastoris str. CCMP1986. It holds 6 reactions and 6 genes.

- ATP + Cob(I)yrinate diamide <=> Triphosphate + Adenosyl cobyrinate diamide in the cytosol. ATP:cob(I)yrinic acid-a,c-diamide Cobeta-adenosyltransferase (EC 2.5.1.17), encoded by peg.520.
- 4 H2O + 4 ATP + 4 L-Glutamine + Adenosyl cobyrinate diamide <=> 4 ADP + 4 Phosphate + 4 L-Glutamate + 4 H+ + Adenosylcobyric acid in the cytosol. adenosylcobyric acid synthase (glutamine-hydrolysing) (EC 6.3.5.10), encoded by peg.1156.
- GTP + H+ + Adenosyl cobinamide phosphate <=> PPi + Adenosylcobinamide-GDP in the cytosol. Adenosyl cobinamide phosphate guanyltransferase (EC 2.7.7.62), encoded by peg.860.
- alpha-Ribazole + Adenosylcobinamide-GDP <=> GMP + Calomide in the cytosol. Adenosylcobalamin 5'-phosphate synthase (EC 2.7.8.26), encoded by peg.268.
- H+ + L-Threonine phosphate => CO2 + (R)-1-Aminopropan-2-yl phosphate in the cytosol. L-threonine-O-3-phosphate carboxy-lyase (EC 4.1.1.81), encoded by peg.198.
- Nicotinate ribonucleotide + Dimethylbenzimidazole <=> H+ + Niacin + alpha-Ribazole 5'-phosphate in the cytosol. Nicotinate-nucleotide:dimethylbenzimidazole (EC 2.4.2.21), encoded by peg.436.